Tyrosine metabolism in Shewanella sp.
Subsystem of Shewanella_sp__A9_bc55__testmultiplegenomes_RAST_fbamodel_SEED_model (TheMEMOLab/SalmonMicrobialGenomeAtlas_SMGA), a genome-scale metabolic model of Shewanella sp.. It holds 3 reactions and 4 genes.
The model file names no subsystems; reactions are grouped by the subsystem or pathway that their identifiers have in BiGG, VMH, KEGG or MetaCyc, so a group may be only a fragment of its pathway.

reaction | equation | compartment | EC | gene rule | PMID
rxn01825_c0: Homogentisate:oxygen 1,2-oxidoreductase (decyclizing) | O2 + Homogentisate → H+ + 4-Maleylacetoacetate | cytosol_0 | 1.13.11.5 | Shewanella_sp._A9_bc55__testmultiplegenomes.RAST.CDS.360 | -
rxn03040_c0: 5 Carboxymethyl 2 hydroxymuconate delta2 delta4 2 oxo delta3 isomerase | 5-Carboxymethyl-2-hydroxymuconate ⇌ 5-Carboxy-2-oxohept-3-enedioate | cytosol_0 | 5.3.3.10 | Shewanella_sp._A9_bc55__testmultiplegenomes.RAST.CDS.65 | -
rxn00993_c0: 4 fumarylacetoacetate fumarylhydrolase | H+ + Fumarate + Acetoacetate ⇌ H2O + Fumarylacetoacetate | cytosol_0 | 3.7.1.2 | Shewanella_sp._A9_bc55__testmultiplegenomes.RAST.CDS.4661 or Shewanella_sp._A9_bc55__testmultiplegenomes.RAST.CDS.1292 | -